L_rhamnosus_GG (RLChang-Lab/iGR413-LGG): Lysine biosynthesis
Organism: an organism or community that the file does not name
12 reactions and 11 genes.

1. Aspartate kinase, EC 2.7.2.4
   L-Aspartate + ATP => 4-Phospho-L-aspartate + ADP  (cytoplasm)
   Genes: LGG_02156 or LGG_00113

2. Aspartate-semialdehyde dehydrogenase, EC 1.2.1.11
   4-Phospho-L-aspartate + Nicotinamide adenine dinucleotide phosphate - reduced + H+ => L-Aspartate 4-semialdehyde + Nicotinamide adenine dinucleotide phosphate + Phosphate  (cytoplasm)
   Genes: LGG_00115

3. 4-hydroxy-tetrahydrodipicolinate synthase
   L-Aspartate 4-semialdehyde + Pyruvate => H2O + (2S,4S)-4-Hydroxy-2,3,4,5-tetrahydrodipicolinate + H+  (cytoplasm)

4. 4-hydroxy-tetrahydrodipicolinate reductase, EC 1.17.1.8
   Nicotinamide adenine dinucleotide phosphate - reduced + (2S,4S)-4-Hydroxy-2,3,4,5-tetrahydrodipicolinate + H+ => 2,3,4,5-Tetrahydrodipicolinate + H2O + Nicotinamide adenine dinucleotide phosphate  (cytoplasm)
   Genes: LGG_00108

5. L-2,3,4,5-tetrahydrodipicolinate N2-acetyltransferase, EC 2.3.1.89
   Acetyl-CoA + 2,3,4,5-Tetrahydrodipicolinate + H2O => Coenzyme A + N-Acetyl-L-2-amino-6-oxopimelate  (cytoplasm)
   Genes: LGG_00111

6. E N-acetyl-L,L-diaminopimelate aminotransferase, EC 2.6.1.83
   N-Acetyl-L-2-amino-6-oxopimelate + L-Glutamate <=> N6-Acetyl-LL-2,6-diaminoheptanedioate + 2-Oxoglutarate  (cytoplasm)
   Genes: LGG_02924

7. LL-diaminopimelate aminotransferase, EC 2.6.1.83
   LL-2,6-Diaminoheptanedioate + 2-Oxoglutarate <=> 2,3,4,5-Tetrahydrodipicolinate + H2O + L-Glutamate + H+  (cytoplasm)
   Genes: LGG_02924

8. N-acetyl-L,L-diaminopimelate deacetylase, EC 3.5.1.47
   H2O + N6-Acetyl-LL-2,6-diaminoheptanedioate => LL-2,6-Diaminoheptanedioate + Acetate  (cytoplasm)
   Genes: LGG_00110

9. Diaminopimelate epimerase, EC 5.1.1.7
   LL-2,6-Diaminoheptanedioate <=> Meso-2,6-Diaminoheptanedioate  (cytoplasm)
   Genes: LGG_00114

10. Diaminopimelate decarboxylase, EC 4.1.1.20
   Meso-2,6-Diaminoheptanedioate + H+ => CO2 + L-Lysine  (cytoplasm)

11. Homoserine dehydrogenase (NADPH), EC 1.1.1.3
   L-Aspartate 4-semialdehyde + Nicotinamide adenine dinucleotide phosphate - reduced + H+ => L-Homoserine + Nicotinamide adenine dinucleotide phosphate  (cytoplasm)
   Genes: LGG_02155

12. Succinyl-diaminopimelate desuccinylase, EC 3.5.1.18
   N-Succinyl-LL-2,6-diaminoheptanedioate + H2O => Succinate + LL-2,6-Diaminoheptanedioate  (cytoplasm)
   Genes: LGG_01194 or LGG_01846